sulfolactate degradation III in an organism or community that the file does not name
Subsystem of B_longum_NCC2705 (cumbof/muODE), a genome-scale metabolic model of an organism or community that the file does not name. It holds 7 reactions and 3 genes.

1. L-Aspartate:2-oxoglutarate aminotransferase, EC 2.6.1.1, 2.6.1.57, 2.6.1.27
   2-Oxoglutarate + L-Aspartate <-> L-Glutamate + Oxaloacetate  (cytosol)
   Genes: NC_004307_2_1338 or NC_004307_2_1542 or NC_004307_2_471

2. L-Phenylalanine:2-oxoglutarate aminotransferase, EC 2.6.1.1, 2.6.1.57, 2.6.1.27
   2-Oxoglutarate + L-Phenylalanine <-> L-Glutamate + Phenylpyruvate  (cytosol)
   Genes: NC_004307_2_1338 or NC_004307_2_1542 or NC_004307_2_471

3. L-Tyrosine:2-oxoglutarate aminotransferase, EC 2.6.1.1, 2.6.1.57, 2.6.1.27
   2-Oxoglutarate + L-Tyrosine <-> L-Glutamate + p-hydroxyphenylpyruvate  (cytosol)
   Genes: NC_004307_2_1338 or NC_004307_2_1542 or NC_004307_2_471

4. L-Cysteine:2-oxoglutarate aminotransferase, EC 2.6.1.1, 2.6.1.57, 2.6.1.27
   2-Oxoglutarate + L-Cysteine <-> L-Glutamate + Mercaptopyruvate  (cytosol)
   Genes: NC_004307_2_1338 or NC_004307_2_1542 or NC_004307_2_471

5. L-Cysteate:2-oxoglutarate aminotransferase, EC 2.6.1.1, 2.6.1.57, 2.6.1.27
   2-Oxoglutarate + L-Cysteate <-> L-Glutamate + 3-Sulfopyruvate  (cytosol)
   Genes: NC_004307_2_1338 or NC_004307_2_1542 or NC_004307_2_471

6. 3-Sulfino-L-alanine:2-oxoglutarate aminotransferase, EC 2.6.1.1, 2.6.1.57, 2.6.1.27
   2-Oxoglutarate + 3-Sulfinoalanine <-> L-Glutamate + 3-Sulfinopyruvate  (cytosol)
   Genes: NC_004307_2_1338 or NC_004307_2_1542 or NC_004307_2_471

7. L-erythro-4-Hydroxyglutamate:2-oxoglutarate aminotransferase, EC 2.6.1.1, 2.6.1.57, 2.6.1.27
   2-Oxoglutarate + (2S,4R)-2-amino-4-hydroxypentanedioate <-> L-Glutamate + (2R)-2-hydroxy-4-oxopentanedioate  (cytosol)
   Genes: NC_004307_2_1338 or NC_004307_2_1542 or NC_004307_2_471